Cardiolipin Biosynthesis CL(16:1(9Z)/18:4(6Z,9Z,12Z,15Z)/20:2(11Z,14Z)/20:2(11Z,14Z)) (SMP0210500, PW212193)

Organism: Homo sapiens
Category: Metabolic

Description
Cardiolipin (CL) is an important component of the inner mitochondrial membrane where it constitutes about 20% of the total lipid composition. It is essential for the optimal function of numerous enzymes that are involved in mitochondrial energy metabolism (Wikipedia). Cardiolipin biosynthesis occurs mainly in the mitochondria, but there also exists an alternative synthesis route for CDP-diacylglycerol that takes place in the endoplasmic reticulum. This second route may supplement this pathway. All membrane-localized enzymes are coloured dark green in the image. First, dihydroxyacetone phosphate (or glycerone phosphate) from glycolysis is used by the cytosolic enzyme glycerol-3-phosphate dehydrogenase [NAD(+)] to synthesize sn-glycerol 3-phosphate. Second, the mitochondrial outer membrane enzyme glycerol-3-phosphate acyltransferase esterifies an acyl-group to the sn-1 position of sn-glycerol 3-phosphate to form 1-acyl-sn-glycerol 3-phosphate (lysophosphatidic acid or LPA). Third, the enzyme 1-acyl-sn-glycerol-3-phosphate acyltransferase converts LPA into phosphatidic acid (PA or 1,2-diacyl-sn-glycerol 3-phosphate) by esterifying an acyl-group to the sn-2 position of the glycerol backbone. PA is then transferred to the inner mitochondrial membrane to continue cardiolipin synthesis. Fourth, magnesium-dependent phosphatidate cytidylyltransferase catalyzes the conversion of PA into CDP-diacylglycerol. Fifth, CDP-diacylglycerol--glycerol-3-phosphate 3-phosphatidyltransferase synthesizes phosphatidylglycerophosphate (PGP). Sixth, phosphatidylglycerophosphatase and protein-tyrosine phosphatase dephosphorylates PGP to form phosphatidylglycerol (PG). Last, cardiolipin synthase catalyzes the synthesis of cardiolipin by transferring a phosphatidyl group from a second CDP-diacylglycerol to PG. It requires a divalent metal cation cofactor.

Proteins
Glycerol-3-phosphate dehydrogenase [NAD(+)], cytoplasmic (GPD1, P21695); 1-Acyl-sn-glycerol-3-phosphate acyltransferase epsilon (AGPAT5, Q9NUQ2); Phosphatidate cytidylyltransferase 2 (CDS2, O95674); CDP-diacylglycerol--glycerol-3-phosphate 3-phosphatidyltransferase, mitochondrial (PGS1, Q32NB8); Phosphatidylglycerophosphatase and protein-tyrosine phosphatase 1 (PTPMT1, Q8WUK0); Cardiolipin synthase (CRLS1, Q9UJA2); Glycerol-3-phosphate acyltransferase

Genes in the diagram
GPAM

Metabolites
Coenzyme A; Cytidine monophosphate; Cytidine triphosphate; Dihydroxyacetone phosphate; Glycerol 3-phosphate; Hydrogen Ion; LysoPA(16:1(9Z)/0:0); NAD; NADH; PA(16:1(9Z)/18:4(6Z,9Z,12Z,15Z)); PG(16:0/16:0); Phosphate; Pyrophosphate; Stearidonoyl-CoA; Water

Reactions among these elements
1. Dihydroxyacetone phosphate + NADH => Glycerol 3-phosphate + NAD; catalysed by Glycerol-3-phosphate dehydrogenase [NAD(+)], cytoplasmic (GPD1)
2. LysoPA(16:1(9Z)/0:0) + Stearidonoyl-CoA => Coenzyme A + PA(16:1(9Z)/18:4(6Z,9Z,12Z,15Z)); catalysed by 1-Acyl-sn-glycerol-3-phosphate acyltransferase epsilon

References
PMID 16678169, PMID 21173190, PMID 22409430, PMID 18238778, PMID 24549054, PMID 7772607, PMID 14702039, PMID 17974005